Inositol phosphate metabolism in Pseudomonas stutzeri TS44
Subsystem of AGORA2 Pseudomonas stutzeri TS44, a genome-scale metabolic model of Pseudomonas stutzeri TS44, version 2.01. It holds 3 reactions and 2 genes.
Reactions are grouped by the subsystem they have in other AGORA2 strains.

1. Myo-Inositol 1-Phosphatase (MI1PP), EC 3.1.3.25
   H2O + 1D-myo-inositol 1-phosphate(2-) → myo-inositol + phosphate  (cytoplasm)
   Genes: YO5_RS08555 or YO5_RS16750

2. Myo-Inositol 3-Phosphatase (MI3PP), EC 3.1.3.25
   H2O + 1D-myo-inositol 3-phosphate(2-) → myo-inositol + phosphate  (cytoplasm)
   Genes: YO5_RS08555 or YO5_RS16750

3. Myo-Inositol 4-Phosphatase (MI4PP), EC 3.1.3.25
   H2O + 1D-myo-inositol 4-phosphate(2-) → myo-inositol + phosphate  (cytoplasm)
   Genes: YO5_RS16750 or YO5_RS08555